Eicosanoid metabolism in Homo sapiens
Subsystem of blankName (saracardoso/Metabolic_Models), a genome-scale metabolic model of Homo sapiens. It holds 30 reactions and 32 genes.

1. MAR08545, EC 1.13.11.-
   arachidonate + O2 -> 12(R)-HPETE  (cytosol)
   Genes: ALOX12B

2. MAR08546
   (13E)-11alpha-hydroxy-9,15-dioxoprost-13-enoate + H+ + NADPH <-> NADP+ + prostaglandin E1  (cytosol)
   Genes: DHRS4 or CBR1 or CBR3

3. MAR08547
   H2O + leukotriene C4 -> glycine + leukotriene F4  (cytosol) Closed in the default model.

4. MAR08549
   H2O + leukotriene F4 <-> glutamate + leukotriene E4  (cytosol)

5. MAR08550, EC 4.4.1.20
   GSH + leukotriene A4 -> leukotriene C4  (endoplasmic reticulum)
   Genes: LTC4S

6. MAR08548, EC 2.3.2.2
   H2O + leukotriene C4 <-> glutamate + LTD4  (endoplasmic reticulum)
   Genes: GGT5 or GGT1 or GGTLC2 or GGT7 or GGT2P or GGTLC1 or GGT6

7. MAR08552
   H2O + LTD4 -> glycine + leukotriene E4  (cytosol) Closed in the default model.

8. MAR08554, EC 1.14.14.1
   arachidonate + H+ + NADPH + O2 -> 12-hydroxy-arachidonate + H2O + NADP+  (endoplasmic reticulum)
   Genes: CYP2F1

9. MAR08555, EC 1.14.14.1
   arachidonate + H+ + NADPH + O2 -> 18-hydroxy-arachidonate + H2O + NADP+  (endoplasmic reticulum)
   Genes: CYP4F8

10. MAR08556, EC 1.14.14.1
   arachidonate + H+ + NADPH + O2 -> 10-HETE + H2O + NADP+  (endoplasmic reticulum)
   Genes: CYP4F12

11. MAR08557, EC 1.14.99.1
   arachidonate + H+ + NADPH + 2 O2 -> H2O + NADP+ + prostaglandin H2  (cytosol)
   Genes: PTGS2 or PTGS1 Closed in the default model.

12. MAR08558, EC 1.14.99.1
   arachidonate + H+ + NADPH + 2 O2 -> H2O + NADP+ + prostaglandin H2  (endoplasmic reticulum)
   Genes: PTGS2 or PTGS1 Closed in the default model.

13. MAR08559, EC 5.3.99.2
   prostaglandin D2 -> prostaglandin H2  (endoplasmic reticulum)
   Genes: PTGDS or HPGDS Closed in the default model.

14. MAR08560, EC 5.3.99.3
   prostaglandin E2 -> prostaglandin H2  (endoplasmic reticulum)
   Genes: PTGES3 or PTGES2 or PTGES Closed in the default model.

15. MAR08561
   20-OH-LTB4 + O2 -> 20-COOH-LTB4 + H+ + H2O  (endoplasmic reticulum)

16. Cytochrome P450 Leukotriene B4 (MAR01575)
   20-OH-LTB4 + NADPH + 1.5 O2 -> 20-COOH-LTB4 + 2 H2O + NADP+  (endoplasmic reticulum)
   Evidence: PMID 11160764, 2172735, 3001504 Closed in the default model.

17. RE2078M (MAR03016)
   prostaglandin E2 -> H2O + prostaglandin A2  (mitochondria)
   Evidence: PMID 10200320, 234423 Closed in the default model.

18. Long-Chain-Fatty-Acid- Coenzyme A Ligase (MAR03801), EC 6.2.1.3
   6,7-dihydro-5-oxo-12-epi-LTB4 + ATP + CoA <-> 5-oxo-12(R)-hydroxy-eicosa-(8E,10E,14Z)-trienoyl-CoA + AMP + PPi  (mitochondria)
   Genes: ACSL4 or ACSL3 or ACSL1 or ACSL6 or ACSL5
   Evidence: PMID 9784915

19. Long-Chain-Fatty-Acid- Coenzyme A Ligase (MAR03803), EC 6.2.1.3
   6,7-dihydro-5-oxo-12-epi-LTB4 + ATP + CoA -> 5-oxo-12(R)-hydroxy-eicosa-(8E,10E,14Z)-trienoyl-CoA + AMP + PPi  (endoplasmic reticulum)
   Genes: ACSL4 or ACSL3 or SLC27A2 or ACSL1 or ACSL6 or ACSL5
   Evidence: PMID 9784915 Closed in the default model.

20. Long-Chain-Fatty-Acid- Coenzyme A Ligase (MAR03805), EC 6.2.1.3
   6,7-dihydro-5-oxo-12-epi-LTB4 + ATP + CoA <-> 5-oxo-12(R)-hydroxy-eicosa-(8E,10E,14Z)-trienoyl-CoA + AMP + PPi  (peroxisome)
   Genes: ACSL4 or ACSL3 or SLC27A2 or ACSL1 or ACSL6 or ACSL5
   Evidence: PMID 9784915

21. RE3421R (MAR03836)
   prostaglandin J2 -> delta-12-prostaglandin J2  (endoplasmic reticulum)
   Evidence: PMID 11786541, 8521498 Closed in the default model.

22. Leukotriene-B4 20-Monooxygenase (MAR03840), EC 1.14.13.30
   10,11-dihydro-12-epi-LTB4 + H+ + NADPH + O2 -> 20-OH-10,11-dihydro-LTB4 + H2O + NADP+  (cytosol)
   Evidence: PMID 8244977, 9862787 Closed in the default model.

23. Leukotriene-B4 20-Monooxygenase (MAR03842), EC 1.14.13.30
   H+ + NADPH + O2 + 10,11-dihydro-12-epi-LTB4 -> 20-OH-10,11-dihydro-LTB4 + H2O + NADP+  (endoplasmic reticulum)
   Genes: CYP4F22 or CYP4F2 or CYP4F3
   Evidence: PMID 8244977, 9862787 Closed in the default model.

24. Long-Chain-Fatty-Acid- Coenzyme A Ligase (MAR03846), EC 6.2.1.3
   10,11-dihydro-12-epi-LTB4 + ATP + CoA <-> 10,11-dihydro-LTB4-CoA + AMP + PPi  (mitochondria)
   Genes: ACSL4 or ACSL3 or ACSL1 or ACSL6 or ACSL5
   Evidence: PMID 9784915

25. Long-Chain-Fatty-Acid- Coenzyme A Ligase (MAR03872), EC 6.2.1.3
   ATP + CoA + 10,11-dihydro-12-epi-LTB4 -> 10,11-dihydro-LTB4-CoA + AMP + PPi  (endoplasmic reticulum)
   Genes: ACSL4 or ACSL3 or SLC27A2 or ACSL1 or ACSL6 or ACSL5
   Evidence: PMID 9784915 Closed in the default model.

26. Long-Chain-Fatty-Acid- Coenzyme A Ligase (MAR03874), EC 6.2.1.3
   10,11-dihydro-12-epi-LTB4 + ATP + CoA <-> 10,11-dihydro-LTB4-CoA + AMP + PPi  (peroxisome)
   Genes: ACSL4 or ACSL3 or SLC27A2 or ACSL1 or ACSL6 or ACSL5
   Evidence: PMID 9784915

27. RE3452C (MAR03880)
   3 arachidonate + 5 H+ + 5 O2- -> 3 12-peroxy-(5Z,8Z,10E,14Z)-eicosatetraenoate + 4 H2O  (cytosol)
   Evidence: PMID 2123555

28. RE3490C (MAR03898), EC 3.1.2.2
   15(S)-HPETE -> 15(S)-HEPE + H2O  (cytosol)
   Evidence: PMID 11034610 Closed in the default model.

29. Formation of 15-Keto-Prostaglandin F2A (MAR09934), EC 1.1.1.141, 1.1.1.196
   NAD+ + prostaglandin F2alpha <-> H+ + NADH + 15-Keto-Prostaglandin F2A  (cytosol)
   Genes: HPGD
   Evidence: PMID 21962087

30. Formation of Thromboxane B2 (MAR10406)
   H2O + thromboxane A2 -> thromboxane B2  (cytosol)
   Evidence: PMID 21962087 Closed in the default model.

Genes: ALOX12B, DHRS4, CBR1, CBR3, GGT5, GGT1, GGTLC2, GGT7, GGT2P, GGTLC1, GGT6, LTC4S, CYP2F1, CYP4F8, CYP4F12, PTGS2, PTGS1, PTGDS, HPGDS, PTGES3, PTGES2, PTGES, ACSL4, ACSL3, ACSL1, ACSL6, ACSL5, SLC27A2, CYP4F22, CYP4F2, CYP4F3, HPGD